One subsystem of Ectocarpus_orthofinder (natJimenez/eukaryo_methods), a genome-scale metabolic model of an organism or community that the file does not name: 9 reactions and 4 genes.

reaction | equation | compartment | EC | gene rule | PMID
palmitoyl-CoA:retinol O-acyltransferase (cis-retinol) | Palmitoyl-CoA (n-C16:0CoA) + 11-cis-Retinol => Coenzyme A + 11-cis-Retinyl palmitate | eyespot | 2.3.1.76 | (CBN77837.1) or (CBN77027.1) or (CBN77027.1) | -
acetyl-CoA:retinol O-acyltransferase | Acetyl-CoA + all-trans-Retinol => Coenzyme A + all-trans-Retinyl acetate | eyespot | - | (CBN77837.1) or (CBN77027.1) or (CBN77027.1) | -
retinol saturase | all-trans-Retinol + Nicotinamide adenine dinucleotide phosphate - reduced + H+ => all-trans-13,14-Dihydroretinol + Nicotinamide adenine dinucleotide phosphate | eyespot | - | CBJ27057.1 | -
rhodopsin retinyltransferase (spontaneous) | 11-cis-Retinal + 2 H+ => Rhodopsin + H2O | eyespot | - | (CBJ26502.1) or (CBJ26502.1) | -
rhodopsin photoisomerase (spontaneous, light-requiring) | Rhodopsin + 1.6 photon (451 to 526 nm, blue/green) => Bathorhodopsin | eyespot | - | (CBJ26502.1) or (CBJ26502.1) | -
bathorhodopsin isomerase (spontaneous) | Bathorhodopsin => Lumirhodopsin | eyespot | - | (CBJ26502.1) or (CBJ26502.1) | -
lumirhodopsin isomerase (spontaneous) | Lumirhodopsin => Metarhodopsin | eyespot | - | (CBJ26502.1) or (CBJ26502.1) | -
metarhodopsin hydrolase (spontaneous) | Metarhodopsin + H2O => all-trans-Retinal + 2 H+ | eyespot | - | (CBJ26502.1) or (CBJ26502.1) | -
palmitoyl-CoA:retinol O-acyltransferase (trans-retinol) | Palmitoyl-CoA (n-C16:0CoA) + all-trans-Retinol => Coenzyme A + all-trans-Retinyl palmitate | eyespot | 2.3.1.76 | (CBN77837.1) or (CBN77027.1) or (CBN77027.1) | -

Subsystem: Retinol metabolism